Fatty acid synthesis in Halomonas
Subsystem of HalomonasmodelV3 (EnuhBlaise/Halomonas-elongata-Genome-Scale-Model), a genome-scale metabolic model of Halomonas. It holds 15 reactions and 4 genes.
The model file names no subsystems; reactions are grouped by the subsystem or pathway that their identifiers have in BiGG, VMH, KEGG or MetaCyc, so a group may be only a fragment of its pathway.

1. Fatty acid biosynthesis (n-C10:0)
   Acetoacetyl-ACP + 11 H+ + 3 Malonyl-[acyl-carrier protein] + 8 Nicotinamide adenine dinucleotide phosphate - reduced => 3 Acyl carrier protein + 3 CO2 + Decanoyl-ACP (n-C10:0ACP) + 4 H2O + 8 Nicotinamide adenine dinucleotide phosphate  (cytosol)
   Genes: (fig_2745_489_peg_1063 and fig_2745_489_peg_3661) or (fig_2745_489_peg_197 and fig_2745_489_peg_3661)

2. Fatty acid biosynthesis (n-C12:0)
   Decanoyl-ACP (n-C10:0ACP) + 3 H+ + Malonyl-[acyl-carrier protein] + 2 Nicotinamide adenine dinucleotide phosphate - reduced => Acyl carrier protein + CO2 + Dodecanoyl-ACP (n-C12:0ACP) + H2O + 2 Nicotinamide adenine dinucleotide phosphate  (cytosol)
   Genes: (fig_2745_489_peg_1063 and fig_2745_489_peg_3661) or (fig_2745_489_peg_197 and fig_2745_489_peg_3661)

3. Fatty acid biosynthesis (n-C14:0)
   Dodecanoyl-ACP (n-C12:0ACP) + 3 H+ + Malonyl-[acyl-carrier protein] + 2 Nicotinamide adenine dinucleotide phosphate - reduced => Acyl carrier protein + CO2 + H2O + Myristoyl-ACP (n-C14:0ACP) + 2 Nicotinamide adenine dinucleotide phosphate  (cytosol)
   Genes: (fig_2745_489_peg_1063 and fig_2745_489_peg_3661) or (fig_2745_489_peg_197 and fig_2745_489_peg_3661)

4. Fatty acid biosynthesis (n-C16:0)
   3 H+ + Malonyl-[acyl-carrier protein] + Myristoyl-ACP (n-C14:0ACP) + 2 Nicotinamide adenine dinucleotide phosphate - reduced => Acyl carrier protein + CO2 + H2O + 2 Nicotinamide adenine dinucleotide phosphate + Palmitoyl-ACP (n-C16:0ACP)  (cytosol)
   Genes: (fig_2745_489_peg_1063 and fig_2745_489_peg_3661) or (fig_2745_489_peg_197 and fig_2745_489_peg_3661)

5. Fatty acid biosynthesis (n-C18:0)
   3 H+ + Malonyl-[acyl-carrier protein] + 2 Nicotinamide adenine dinucleotide phosphate - reduced + Palmitoyl-ACP (n-C16:0ACP) => Acyl carrier protein + CO2 + H2O + 2 Nicotinamide adenine dinucleotide phosphate + Octadecanoyl-ACP (n-C18:0ACP)  (cytosol)
   Genes: (fig_2745_489_peg_1063 and fig_2745_489_peg_3661) or (fig_2745_489_peg_197 and fig_2745_489_peg_3661)

6. Fatty acid biosynthesis (n-C20:0)
   3 H+ + Malonyl-[acyl-carrier protein] + 2 Nicotinamide adenine dinucleotide phosphate - reduced + Octadecanoyl-ACP (n-C18:0ACP) => Acyl carrier protein + CO2 + H2O + 2 Nicotinamide adenine dinucleotide phosphate + Eicosanoyl-ACP (n-C20:0)  (cytosol)
   Genes: (fig_2745_489_peg_1063 and fig_2745_489_peg_3661) or (fig_2745_489_peg_197 and fig_2745_489_peg_3661)

7. Fatty acid biosynthesis (n-C18:1)
   2 H+ + Malonyl-[acyl-carrier protein] + Nicotinamide adenine dinucleotide phosphate - reduced + Palmitoyl-ACP (n-C16:0ACP) => Acyl carrier protein + CO2 + H2O + Nicotinamide adenine dinucleotide phosphate + Cis-octadec-11-enoyl-[acyl-carrier protein] (n-C18:1)  (cytosol)
   Genes: (fig_2745_489_peg_1063 and fig_2745_489_peg_3661) or (fig_2745_489_peg_197 and fig_2745_489_peg_3661)

8. KAS HP2
   2 H+ + Malonyl-[acyl-carrier protein] + Nicotinamide adenine dinucleotide phosphate - reduced + Palmitoyl-ACP (n-C16:0ACP) => (R)-3-Hydroxyoctadecanoyl-[acyl-carrier protein] + Acyl carrier protein + CO2 + Nicotinamide adenine dinucleotide phosphate  (cytosol)
   Genes: fig_2745_489_peg_197 or (fig_2745_489_peg_1063 and fig_2745_489_peg_3661) or (fig_2745_489_peg_197 and fig_2745_489_peg_3661)

9. Fatty acid biosynthesis (n-C16:1)
   2 H+ + Malonyl-[acyl-carrier protein] + Myristoyl-ACP (n-C14:0ACP) + Nicotinamide adenine dinucleotide phosphate - reduced => Acyl carrier protein + CO2 + H2O + Cis-hexadec-9-enoyl-[acyl-carrier protein] (n-C16:1) + Nicotinamide adenine dinucleotide phosphate  (cytosol)
   Genes: (fig_2745_489_peg_1063 and fig_2745_489_peg_3661) or (fig_2745_489_peg_197 and fig_2745_489_peg_3661)

10. KAS HP
   2 H+ + Malonyl-[acyl-carrier protein] + Myristoyl-ACP (n-C14:0ACP) + Nicotinamide adenine dinucleotide phosphate - reduced => R-3-hydroxypalmitoyl-[acyl-carrier protein] + Acyl carrier protein + CO2 + Nicotinamide adenine dinucleotide phosphate  (cytosol)
   Genes: (fig_2745_489_peg_1063 and fig_2745_489_peg_3661) or (fig_2745_489_peg_197 and fig_2745_489_peg_3661)

11. Fatty acid biosynthesis (n-C14:1)
   Dodecanoyl-ACP (n-C12:0ACP) + 2 H+ + Malonyl-[acyl-carrier protein] + Nicotinamide adenine dinucleotide phosphate - reduced => Acyl carrier protein + CO2 + H2O + Nicotinamide adenine dinucleotide phosphate + Cis-tetradec-7-enoyl-[acyl-carrier protein] (n-C14:1)  (cytosol)
   Genes: (fig_2745_489_peg_1063 and fig_2745_489_peg_3661) or (fig_2745_489_peg_197 and fig_2745_489_peg_3661)

12. C180SN
   Acetoacetyl-ACP + 23 H+ + 7 Malonyl-[acyl-carrier protein] + 16 Nicotinamide adenine dinucleotide phosphate - reduced => 7 Acyl carrier protein + 7 CO2 + 8 H2O + 16 Nicotinamide adenine dinucleotide phosphate + Octadecanoyl-ACP (n-C18:0ACP)  (cytosol)
   Genes: fig_2745_489_peg_197

13. B-ketoacyl synthetase (octadecanoate), EC 2.3.1.41
   Acetyl-CoA + 23 H+ + 8 Malonyl-CoA + 16 Nicotinamide adenine dinucleotide phosphate - reduced => 8 CO2 + 9 Coenzyme A + 7 H2O + 16 Nicotinamide adenine dinucleotide phosphate + Octadecanoate (n-C18:0)  (cytosol)
   Genes: fig_2745_489_peg_2661 or (fig_2745_489_peg_1063 and fig_2745_489_peg_2661)

14. B-ketoacyl synthetase (n-C18:1)
   Acetyl-CoA + 22 H+ + 8 Malonyl-CoA + 15 Nicotinamide adenine dinucleotide phosphate - reduced => 8 CO2 + 9 Coenzyme A + 7 H2O + 15 Nicotinamide adenine dinucleotide phosphate + Octadecenoate (n-C18:1)  (cytosol)
   Genes: fig_2745_489_peg_2661 or (fig_2745_489_peg_1063 and fig_2745_489_peg_2661)

15. B-ketoacyl synthetase (n-C16:1)
   Acetyl-CoA + 19 H+ + 7 Malonyl-CoA + 13 Nicotinamide adenine dinucleotide phosphate - reduced => 7 CO2 + 8 Coenzyme A + 6 H2O + Hexadecenoate (n-C16:1) + 13 Nicotinamide adenine dinucleotide phosphate  (cytosol)
   Genes: fig_2745_489_peg_2661 or (fig_2745_489_peg_1063 and fig_2745_489_peg_2661)

Genes: fig_2745_489_peg_1063, fig_2745_489_peg_3661, fig_2745_489_peg_197, fig_2745_489_peg_2661